A KEGG organism pathway
Organism: Xenorhabdus nematophila ATCC 19061 (Prokaryotes > Bacteria > Enterobacteria > Xenorhabdus) (part 2 of 2)
Derived from the reference map by orthology, which does not show that the pathway is active here.

Further reactions:
- Nitrite <=> Ammonia. Ammonia + 3 NAD+ + 2 H2O <=> Nitrite + 3 NADH + 3 H+ (R00787, EC 1.7.1.15). Catalysed by nitrite reductase (NADH) large subunit: nirB (XNC1_3907); nitrite reductase (NADH) small subunit: nirD (XNC1_3908).
- Acetaldehyde <=> Acetate. Acetaldehyde + NAD+ + H2O <=> Acetate + NADH + H+ (R00710, EC 1.2.1.3). Catalysed by aldehyde dehydrogenase (NAD+): aldB (XNC1_0875).
- Glycolate <=> Glyoxylate. Glycolate + NADP+ <=> Glyoxylate + NADPH + H+ (R00465, EC 1.1.1.79). Catalysed by glyoxylate/hydroxypyruvate reductase: ghrA.
- (S)-Malate <=> Glyoxylate. (S)-Malate + CoA <=> Acetyl-CoA + H2O + Glyoxylate (R00472, EC 2.3.3.9). Catalysed by malate synthase: aceB (XNC1_3950).
- Pyruvate <=> Phosphoenolpyruvate. ATP + Pyruvate <=> ADP + Phosphoenolpyruvate (R00200, EC 2.7.1.40). Catalysed by pyruvate kinase: pykF (XNC1_1869), pykA (XNC1_2171).
- Pyruvate <=> Acetyl-CoA. Pyruvate + CoA + NAD+ <=> Acetyl-CoA + CO2 + NADH + H+ (R00209, EC 1.2.1.104). Catalysed by pyruvate dehydrogenase E1 component: aceE (XNC1_1080); dihydrolipoyl dehydrogenase: lpd (XNC1_1082); pyruvate dehydrogenase E2 component (dihydrolipoyllysine-residue acetyltransferase): aceF (XNC1_1081).
- Pyruvate <=> Acetyl-CoA. Acetyl-CoA + Formate <=> CoA + Pyruvate (R00212, EC 2.3.1.54). Catalysed by formate C-acetyltransferase: pflB (XNC1_1557).
- Pyruvate + Succinate semialdehyde <=> 2,4-Dihydroxyhept-2-enedioate. Succinate semialdehyde + Pyruvate <=> 2,4-Dihydroxyhept-2-enedioate (R01647, EC 4.1.2.52). Catalysed by 4-hydroxy-2-oxoheptanedioate aldolase: yfaU (XNC1_0816).
- Succinate semialdehyde <=> Succinate. Succinate semialdehyde + NAD+ + H2O <=> Succinate + NADH + H+ (R00713, EC 1.2.1.16). Catalysed by succinate-semialdehyde dehydrogenase / glutarate-semialdehyde dehydrogenase: gabD.
- Succinate semialdehyde <=> Succinate. Succinate semialdehyde + NADP+ + H2O <=> Succinate + NADPH + H+ (R00714, EC 1.2.1.16, 1.2.1.79). Catalysed by succinate-semialdehyde dehydrogenase / glutarate-semialdehyde dehydrogenase: gabD.
- (S)-3-Hydroxybutanoyl-CoA <=> Acetoacetyl-CoA. (S)-3-Hydroxybutanoyl-CoA + NADP+ <=> Acetoacetyl-CoA + NADPH + H+ (R01976, EC 1.1.1.157). Catalysed by 3-hydroxybutyryl-CoA dehydrogenase: xcnB, paaH.
- L-Glutamate <=> L-Glutamine. 2 L-Glutamate + NADP+ <=> L-Glutamine + 2-Oxoglutarate + NADPH + H+ (R00114, EC 1.4.1.13). Catalysed by glutamate synthase (NADPH) large chain: gltB; glutamate synthase (NADPH) small chain: gltD.
- 2-Oxoglutarate <=> Succinyl-CoA. 2-Oxoglutarate + CoA + NAD+ <=> Succinyl-CoA + CO2 + NADH + H+ (R08549, EC 1.2.1.105). Catalysed by 2-oxoglutarate dehydrogenase E1 component: sucA (XNC1_1409); dihydrolipoyl dehydrogenase: lpd; 2-oxoglutarate dehydrogenase E2 component (dihydrolipoamide succinyltransferase): sucB (XNC1_1410).
- L-Glutamate <=> 4-Aminobutanoate. L-Glutamate <=> 4-Aminobutanoate + CO2 (R00261, EC 4.1.1.15). Catalysed by glutamate decarboxylase: XNC1_2037.
- 4-Aminobutanoate <=> Succinate semialdehyde. 4-Aminobutanoate + 2-Oxoglutarate <=> Succinate semialdehyde + L-Glutamate (R01648, EC 2.6.1.19). Catalysed by 4-aminobutyrate aminotransferase: goaG (XNC1_2272).
- L-Glutamate <=> L-Glutamyl-tRNA(Glu). tRNA(Glu) + L-Glutamate + ATP <=> L-Glutamyl-tRNA(Glu) + Diphosphate + AMP (R05578, EC 6.1.1.17). Catalysed by glutamyl-tRNA synthetase: gltX (XNC1_3205).
- L-Glutamyl-tRNA(Glu) <=> (S)-4-Amino-5-oxopentanoate. L-Glutamyl-tRNA(Glu) + NADPH + H+ <=> (S)-4-Amino-5-oxopentanoate + tRNA(Glu) + NADP+ (R04109, EC 1.2.1.70). Catalysed by glutamyl-tRNA reductase: hemA (XNC1_2111).
- (S)-4-Amino-5-oxopentanoate <=> 5-Aminolevulinate. 5-Aminolevulinate <=> (S)-4-Amino-5-oxopentanoate (R02272, EC 5.4.3.8). Catalysed by glutamate-1-semialdehyde 2,1-aminomutase: hemL (XNC1_0891).
- 5-Aminolevulinate <=> Porphobilinogen. 2 5-Aminolevulinate <=> Porphobilinogen + 2 H2O (R00036, EC 4.2.1.24). Catalysed by porphobilinogen synthase: hemB (XNC1_3880).
- Porphobilinogen <=> Hydroxymethylbilane. 4 Porphobilinogen + H2O <=> Hydroxymethylbilane + 4 Ammonia (R00084, EC 2.5.1.61). Catalysed by hydroxymethylbilane synthase: hemC (XNC1_0405).
- Hydroxymethylbilane <=> Uroporphyrinogen III. Hydroxymethylbilane <=> Uroporphyrinogen III + H2O (R03165, EC 4.2.1.75). Catalysed by uroporphyrinogen-III synthase: hemD (XNC1_0404).
- Uroporphyrinogen III <=> Precorrin 2. 2 S-Adenosyl-L-methionine + Uroporphyrinogen III <=> 2 S-Adenosyl-L-homocysteine + Precorrin 2 (R03194, EC 2.1.1.107). Catalysed by uroporphyrin-III C-methyltransferase / precorrin-2 dehydrogenase / sirohydrochlorin ferrochelatase: cysG (XNC1_3857); uroporphyrin-III C-methyltransferase: XNC1_1147; uroporphyrin-III C-methyltransferase: hemX (XNC1_0403).
- Precorrin 2 <=> Sirohydrochlorin. Precorrin 2 + NAD+ <=> Sirohydrochlorin + NADH + H+ (R03947, EC 1.3.1.76). Catalysed by uroporphyrin-III C-methyltransferase / precorrin-2 dehydrogenase / sirohydrochlorin ferrochelatase: cysG.
- Isocitrate <=> Glyoxylate. Isocitrate <=> Succinate + Glyoxylate (R00479, EC 4.1.3.1). Catalysed by isocitrate/methylisocitrate lyase: aceA.
- 3-Phospho-D-glycerate <=> 3-Phosphonooxypyruvate. 3-Phospho-D-glycerate + NAD+ <=> 3-Phosphonooxypyruvate + NADH + H+ (R01513, EC 1.1.1.95). Catalysed by D-3-phosphoglycerate dehydrogenase / 2-oxoglutarate reductase: serA (XNC1_1100).
- Glycerone phosphate <=> Methylglyoxal. Glycerone phosphate <=> Methylglyoxal + Orthophosphate (R01016, EC 4.2.3.3). Catalysed by methylglyoxal synthase: XNC1_1986.
- D-Ribose 5-phosphate <=> 5-Phospho-alpha-D-ribose 1-diphosphate. ATP + D-Ribose 5-phosphate <=> AMP + 5-Phospho-alpha-D-ribose 1-diphosphate (R01049, EC 2.7.6.1). Catalysed by ribose-phosphate pyrophosphokinase: prs (XNC1_2107).
- L-Serine <=> O-Acetyl-L-serine. L-Serine + Acetyl-CoA <=> O-Acetyl-L-serine + CoA (R00586, EC 2.3.1.30). Catalysed by serine O-acetyltransferase: cysE (XNC1_0140).
- Hydrogen sulfide + O-Acetyl-L-serine <=> Acetate + L-Cysteine. O-Acetyl-L-serine + Hydrogen sulfide <=> L-Cysteine + Acetate (R00897, EC 2.5.1.47). Catalysed by cysteine synthase: XNC1_1083, cysK (XNC1_3211).
- L-Serine <=> 5,10-Methylenetetrahydromethanopterin. L-Serine + 5,6,7,8-Tetrahydromethanopterin <=> 5,10-Methylenetetrahydromethanopterin + Glycine + H2O (R09099, EC 2.1.2.1). Catalysed by glycine hydroxymethyltransferase: glyA.
- 2-Phospho-D-glycerate <=> 3-Phospho-D-glycerate (R01518, EC 5.4.2.11). Catalysed by 2,3-bisphosphoglycerate-dependent phosphoglycerate mutase: gpmA (XNC1_1425); 2,3-bisphosphoglycerate-dependent phosphoglycerate mutase: ytjC (XNC1_0687).
- alpha-D-Glucose 6-phosphate <=> beta-D-Fructose 6-phosphate (R02740, EC 5.3.1.9). Catalysed by glucose-6-phosphate isomerase: pgi.
- 4-Hydroxybenzoate <=> Phenol. 4-Hydroxybenzoate <=> Phenol + CO2 (R01238, EC 4.1.1.61). Catalysed by flavin prenyltransferase: ubiX (XNC1_3159).
- S-(Hydroxymethyl)glutathione <=> S-Formylglutathione. S-(Hydroxymethyl)glutathione + NAD+ <=> S-Formylglutathione + NADH + H+ (R06983, EC 1.1.1.284). Catalysed by S-(hydroxymethyl)glutathione dehydrogenase / alcohol dehydrogenase: adhC (XNC1_2054).
- S-Formylglutathione <=> Formate. S-Formylglutathione + H2O <=> Formate + Glutathione (R00527, EC 3.1.2.12). Catalysed by S-formylglutathione hydrolase: yeiG (XNC1_2053).
- D-Gluconic acid <=> 6-Phospho-D-gluconate. ATP + D-Gluconic acid <=> ADP + 6-Phospho-D-gluconate (R01737, EC 2.7.1.12). Catalysed by gluconokinase: gntK (XNC1_2944).
- L-Aspartate 4-semialdehyde <=> (2S,4S)-4-Hydroxy-2,3,4,5-tetrahydrodipicolinate. L-Aspartate 4-semialdehyde + Pyruvate <=> (2S,4S)-4-Hydroxy-2,3,4,5-tetrahydrodipicolinate + H2O (R10147, EC 4.3.3.7). Catalysed by 4-hydroxy-tetrahydrodipicolinate synthase: XNC1_2276, dapA (XNC1_2663).
- L-2,4-Diaminobutanoate <=> 1,3-Diaminopropane. L-2,4-Diaminobutanoate <=> 1,3-Diaminopropane + CO2 (R07650, EC 4.1.1.86). Catalysed by L-2,4-diaminobutyrate decarboxylase: XNC1_1305.
- 2-Oxohept-3-enedioate <=> 2,4-Dihydroxyhept-2-enedioate. 2-Oxohept-3-enedioate + H2O <=> 2,4-Dihydroxyhept-2-enedioate (R04132, EC 4.2.1.-). Catalysed by 2-oxo-hept-3-ene-1,7-dioate hydratase: XNC1_0817.
- 3-Hydroxypimeloyl-CoA <=> 3-Oxopimeloyl-CoA. 3-Hydroxypimeloyl-CoA + NAD+ <=> 3-Oxopimeloyl-CoA + NADH + H+ (R05305, EC 1.1.1.35). Catalysed by 3-hydroxyacyl-CoA dehydrogenase / enoyl-CoA hydratase / 3-hydroxybutyryl-CoA epimerase: fadJ; 3-hydroxyacyl-CoA dehydrogenase / enoyl-CoA hydratase / 3-hydroxybutyryl-CoA epimerase / enoyl-CoA isomerase: fadB.
- 3-Oxopimeloyl-CoA <=> Glutaryl-CoA. 3-Oxopimeloyl-CoA + CoA <=> Glutaryl-CoA + Acetyl-CoA (R05586, EC 2.3.1.16). Catalysed by acetyl-CoA acyltransferase: fadI, fadA.
- Ammonia <=> L-Glutamine. ATP + L-Glutamate + Ammonia <=> ADP + Orthophosphate + L-Glutamine (R00253, EC 6.3.1.2). Catalysed by glutamine synthetase: glnA (XNC1_4409).
- Acrylic acid <=> Acrylamide. Acrylic acid + Ammonia <=> Acrylamide + H2O (R05551, EC 3.5.1.4). Catalysed by amidase: XNC1_0593.
- 3'-Phosphoadenylyl sulfate <=> Adenylyl sulfate. 3'-Phosphoadenylyl sulfate + H2O <=> Adenylyl sulfate + Orthophosphate (R00508, EC 3.1.3.7). Catalysed by 3'(2'), 5'-bisphosphate nucleotidase: cysQ (XNC1_0473), XNC1_3495.
- O-Succinyl-L-homoserine + Hydrogen sulfide <=> L-Homocysteine + Succinate (R01288, EC 2.5.1.48). Catalysed by cystathionine gamma-synthase: metB (XNC1_0227).
- Thiosulfate <=> Sulfite. Thiosulfate + Cyanide ion <=> Sulfite + Thiocyanate (R01931, EC 2.8.1.1). Catalysed by thiosulfate/3-mercaptopyruvate sulfurtransferase: sseA (XNC1_1472); thiosulfate sulfurtransferase: glpE (XNC1_4474).
- D-Glucose 1-phosphate <=> UDP-glucose. UTP + D-Glucose 1-phosphate <=> Diphosphate + UDP-glucose (R00289, EC 2.7.7.9). Catalysed by UTP--glucose-1-phosphate uridylyltransferase: galU (XNC1_2488).
- UDP-glucose <=> UDP-glucuronate. UDP-glucose + H2O + 2 NAD+ <=> UDP-glucuronate + 2 NADH + 2 H+ (R00286, EC 1.1.1.22). Catalysed by UDPglucose 6-dehydrogenase: XNC1_2487.
- O-Phospho-L-serine <=> L-Serine. O-Phospho-L-serine + H2O <=> L-Serine + Orthophosphate (R00582, EC 3.1.3.3). Catalysed by phosphoserine phosphatase: serB (XNC1_3757).
- (R)-Lactate <=> Pyruvate. (R)-Lactate + NAD+ <=> Pyruvate + NADH + H+ (R00704, EC 1.1.1.28). Catalysed by D-lactate dehydrogenase (quinone): dld (XNC1_2755); D-lactate dehydrogenase: ldhA (XNC1_2204).
- Ethanol <=> Acetaldehyde. Ethanol + NAD+ <=> Acetaldehyde + NADH + H+ (R00754, EC 1.1.1.1). Catalysed by S-(hydroxymethyl)glutathione dehydrogenase / alcohol dehydrogenase: adhC; acetaldehyde dehydrogenase / alcohol dehydrogenase: adhE; alcohol dehydrogenase: yiaY (XNC1_1507).
- D-Fructose 1-phosphate <=> Glycerone phosphate. D-Fructose 1-phosphate <=> Glycerone phosphate + D-Glyceraldehyde (R02568, EC 4.1.2.13). Catalysed by fructose-bisphosphate aldolase, class II: fbaA; fructose-bisphosphate aldolase, class I: fbaB.
- beta-D-Glucose <=> beta-D-Glucose 6-phosphate. ATP + beta-D-Glucose <=> ADP + beta-D-Glucose 6-phosphate (R01600, EC 2.7.1.2). Catalysed by glucokinase: glk (XNC1_3909).
- alpha-D-Glucose <=> alpha-D-Glucose 6-phosphate. ATP + alpha-D-Glucose <=> ADP + alpha-D-Glucose 6-phosphate (R01786, EC 2.7.1.2). Catalysed by glucokinase: glk.
- D-Glucose 1-phosphate <=> alpha-D-Glucose 6-phosphate (R00959, EC 5.4.2.2). Catalysed by phosphoglucomutase: pgm (XNC1_1387).
- Butanal <=> Butanoyl-CoA. Butanal + CoA + NAD+ <=> Butanoyl-CoA + NADH + H+ (R01172, EC 1.2.1.10). Catalysed by acetaldehyde dehydrogenase / alcohol dehydrogenase: adhE.
- myo-Inositol <=> 2,4,6/3,5-Pentahydroxycyclohexanone. myo-Inositol + NAD+ <=> 2,4,6/3,5-Pentahydroxycyclohexanone + NADH + H+ (R01183, EC 1.1.1.18). Catalysed by myo-inositol 2-dehydrogenase / D-chiro-inositol 1-dehydrogenase: XNC1_2983.
- 2,4,6/3,5-Pentahydroxycyclohexanone <=> 3D-3,5/4-Trihydroxycyclohexane-1,2-dione. 2,4,6/3,5-Pentahydroxycyclohexanone <=> 3D-3,5/4-Trihydroxycyclohexane-1,2-dione + H2O (R02782, EC 4.2.1.44). Catalysed by inosose dehydratase: XNC1_2980.
- 3D-3,5/4-Trihydroxycyclohexane-1,2-dione <=> 5-Deoxy-D-glucuronate. 3D-3,5/4-Trihydroxycyclohexane-1,2-dione + H2O <=> 5-Deoxy-D-glucuronate (R08603, EC 3.7.1.22). Catalysed by 3D-(3,5/4)-trihydroxycyclohexane-1,2-dione acylhydrolase (decyclizing): XNC1_2984.
- 5-Deoxy-D-glucuronate <=> 2-Deoxy-5-keto-D-gluconic acid (R08503, EC 5.3.1.30). Catalysed by 5-deoxy-glucuronate isomerase: XNC1_2979.
- 2-Deoxy-5-keto-D-gluconic acid <=> 2-Deoxy-5-keto-D-gluconic acid 6-phosphate. 2-Deoxy-5-keto-D-gluconic acid + ATP <=> 2-Deoxy-5-keto-D-gluconic acid 6-phosphate + ADP (R05661, EC 2.7.1.92). Catalysed by 5-dehydro-2-deoxygluconokinase: XNC1_2981.
- Benzoyl phosphate <=> Benzoate. Benzoyl phosphate + H2O <=> Benzoate + Orthophosphate (R01421, EC 3.6.1.7). Catalysed by acylphosphatase: yccX (XNC1_1983).
- Pyridoxamine <=> Pyridoxal. Pyridoxamine + H2O + Oxygen <=> Pyridoxal + Ammonia + Hydrogen peroxide (R01710, EC 1.4.3.5). Catalysed by pyridoxamine 5'-phosphate oxidase: XNC1_0697, pdxH (XNC1_1887).
- Pyridoxine <=> Pyridoxal. Pyridoxine + Oxygen <=> Pyridoxal + Hydrogen peroxide (R01711, EC 1.4.3.5). Catalysed by pyridoxamine 5'-phosphate oxidase: XNC1_0697, pdxH.
- L-Homoserine <=> O-Phospho-L-homoserine. ATP + L-Homoserine <=> ADP + O-Phospho-L-homoserine (R01771, EC 2.7.1.39). Catalysed by homoserine kinase: thrB (XNC1_0693).
- O-Phospho-L-homoserine <=> L-Threonine. O-Phospho-L-homoserine + H2O <=> L-Threonine + Orthophosphate (R01466, EC 4.2.3.1). Catalysed by threonine synthase: thrC (XNC1_0694).
- L-Homoserine <=> L-Aspartate 4-semialdehyde. L-Homoserine + NAD+ <=> L-Aspartate 4-semialdehyde + NADH + H+ (R01773, EC 1.1.1.3). Catalysed by bifunctional aspartokinase / homoserine dehydrogenase 1: thrA; bifunctional aspartokinase / homoserine dehydrogenase 2: metL.
- L-Homoserine <=> L-Aspartate 4-semialdehyde. L-Homoserine + NADP+ <=> L-Aspartate 4-semialdehyde + NADPH + H+ (R01775, EC 1.1.1.3). Catalysed by bifunctional aspartokinase / homoserine dehydrogenase 1: thrA; bifunctional aspartokinase / homoserine dehydrogenase 2: metL.
- L-Homoserine <=> O-Succinyl-L-homoserine. Succinyl-CoA + L-Homoserine <=> CoA + O-Succinyl-L-homoserine (R01777, EC 2.3.1.46). Catalysed by homoserine O-succinyltransferase/O-acetyltransferase: metA (XNC1_3973).
- 4-Hydroxyphenylacetate <=> 3,4-Dihydroxyphenylacetate. 4-Hydroxyphenylacetate + Oxygen + NADH + H+ <=> 3,4-Dihydroxyphenylacetate + NAD+ + H2O (R02698, EC 1.14.14.9). Catalysed by 4-hydroxyphenylacetate 3-monooxygenase: XNC1_0446, XNC1_0449, XNC1_0811; flavin reductase (NADH): ycdH (XNC1_0810).
- N-Succinyl-LL-2,6-diaminoheptanedioate <=> LL-2,6-Diaminoheptanedioate. N-Succinyl-LL-2,6-diaminoheptanedioate + H2O <=> Succinate + LL-2,6-Diaminoheptanedioate (R02734, EC 3.5.1.18). Catalysed by succinyl-diaminopimelate desuccinylase: dapE (XNC1_2654).
- LL-2,6-Diaminoheptanedioate <=> meso-2,6-Diaminoheptanedioate (R02735, EC 5.1.1.7). Catalysed by diaminopimelate epimerase: dapF (XNC1_0409).
- meso-2,6-Diaminoheptanedioate <=> L-Lysine. meso-2,6-Diaminoheptanedioate <=> L-Lysine + CO2 (R00451, EC 4.1.1.20). Catalysed by diaminopimelate decarboxylase: lysA (XNC1_3042).
- L-Fuculose 1-phosphate <=> (S)-Lactaldehyde + Glycerone phosphate. L-Fuculose 1-phosphate <=> Glycerone phosphate + (S)-Lactaldehyde (R02262, EC 4.1.2.17). Catalysed by L-fuculose-phosphate aldolase: XNC1_2277.
- 7-Methyl-3-oxo-6-octenoyl-CoA <=> 5-Methylhex-4-enoyl-CoA + Acetyl-CoA. 7-Methyl-3-oxo-6-octenoyl-CoA + CoA <=> 5-Methylhex-4-enoyl-CoA + Acetyl-CoA (R08091, EC 2.3.1.16). Catalysed by acetyl-CoA acyltransferase: fadI, fadA.
- (2E)-5-Methylhexa-2,4-dienoyl-CoA <=> 3-Hydroxy-5-methylhex-4-enoyl-CoA. (2E)-5-Methylhexa-2,4-dienoyl-CoA + H2O <=> 3-Hydroxy-5-methylhex-4-enoyl-CoA (R08093, EC 4.2.1.17). Catalysed by enoyl-CoA hydratase: paaF; 3-hydroxyacyl-CoA dehydrogenase / enoyl-CoA hydratase / 3-hydroxybutyryl-CoA epimerase: fadJ; 3-hydroxyacyl-CoA dehydrogenase / enoyl-CoA hydratase / 3-hydroxybutyryl-CoA epimerase / enoyl-CoA isomerase: fadB.
- 3-Hydroxy-5-methylhex-4-enoyl-CoA <=> 5-Methyl-3-oxo-4-hexenoyl-CoA. 3-Hydroxy-5-methylhex-4-enoyl-CoA + NAD+ <=> 5-Methyl-3-oxo-4-hexenoyl-CoA + NADH + H+ (R08094, EC 1.1.1.35). Catalysed by 3-hydroxyacyl-CoA dehydrogenase / enoyl-CoA hydratase / 3-hydroxybutyryl-CoA epimerase: fadJ; 3-hydroxyacyl-CoA dehydrogenase / enoyl-CoA hydratase / 3-hydroxybutyryl-CoA epimerase / enoyl-CoA isomerase: fadB.
- 5-Methyl-3-oxo-4-hexenoyl-CoA <=> 3-Methylcrotonyl-CoA. 5-Methyl-3-oxo-4-hexenoyl-CoA + CoA <=> 3-Methylcrotonyl-CoA + Acetyl-CoA (R08095, EC 2.3.1.16). Catalysed by acetyl-CoA acyltransferase: fadI, fadA.
- O-Phospho-L-serine <=> 3-Phosphonooxypyruvate. O-Phospho-L-serine + 2-Oxoglutarate <=> 3-Phosphonooxypyruvate + L-Glutamate (R04173, EC 2.6.1.52). Catalysed by phosphoserine aminotransferase: serC (XNC1_1562).
- 2,3,4,5-Tetrahydrodipicolinate <=> (2S,4S)-4-Hydroxy-2,3,4,5-tetrahydrodipicolinate. 2,3,4,5-Tetrahydrodipicolinate + NAD+ + H2O <=> (2S,4S)-4-Hydroxy-2,3,4,5-tetrahydrodipicolinate + NADH + H+ (R04198, EC 1.17.1.8). Catalysed by 4-hydroxy-tetrahydrodipicolinate reductase: dapB (XNC1_3794).
- 2,3,4,5-Tetrahydrodipicolinate <=> (2S,4S)-4-Hydroxy-2,3,4,5-tetrahydrodipicolinate. 2,3,4,5-Tetrahydrodipicolinate + NADP+ + H2O <=> (2S,4S)-4-Hydroxy-2,3,4,5-tetrahydrodipicolinate + NADPH + H+ (R04199, EC 1.17.1.8). Catalysed by 4-hydroxy-tetrahydrodipicolinate reductase: dapB.
- 2,3,4,5-Tetrahydrodipicolinate <=> N-Succinyl-2-L-amino-6-oxoheptanedioate. Succinyl-CoA + 2,3,4,5-Tetrahydrodipicolinate + H2O <=> CoA + N-Succinyl-2-L-amino-6-oxoheptanedioate (R04365, EC 2.3.1.117). Catalysed by 2,3,4,5-tetrahydropyridine-2,6-dicarboxylate N-succinyltransferase: dapD (XNC1_4010).
- N-Succinyl-LL-2,6-diaminoheptanedioate <=> N-Succinyl-2-L-amino-6-oxoheptanedioate. N-Succinyl-LL-2,6-diaminoheptanedioate + 2-Oxoglutarate <=> N-Succinyl-2-L-amino-6-oxoheptanedioate + L-Glutamate (R04475, EC 2.6.1.17). Catalysed by acetylornithine/N-succinyldiaminopimelate aminotransferase: argD (XNC1_4336).
- Chloroacetaldehyde <=> Chloroacetic acid. Chloroacetaldehyde + NAD+ + H2O <=> Chloroacetic acid + NADH + H+ (R05286, EC 1.2.1.3). Catalysed by aldehyde dehydrogenase (NAD+): aldB.
- trans-3-Chloro-2-propene-1-ol <=> trans-3-Chloroallyl aldehyde. trans-3-Chloro-2-propene-1-ol + NAD+ <=> trans-3-Chloroallyl aldehyde + NADH + H+ (R05233, EC 1.1.1.1). Catalysed by S-(hydroxymethyl)glutathione dehydrogenase / alcohol dehydrogenase: adhC; acetaldehyde dehydrogenase / alcohol dehydrogenase: adhE; alcohol dehydrogenase: yiaY.
- trans-3-Chloroallyl aldehyde <=> trans-3-Chloroacrylic acid. trans-3-Chloroallyl aldehyde + H2O <=> trans-3-Chloroacrylic acid + 2 H+ (R05237, EC 1.2.1.3). Catalysed by aldehyde dehydrogenase (NAD+): aldB.
- cis-3-Chloro-2-propene-1-ol <=> cis-3-Chloroallyl aldehyde. cis-3-Chloro-2-propene-1-ol + NAD+ <=> cis-3-Chloroallyl aldehyde + NADH + H+ (R05234, EC 1.1.1.1). Catalysed by S-(hydroxymethyl)glutathione dehydrogenase / alcohol dehydrogenase: adhC; acetaldehyde dehydrogenase / alcohol dehydrogenase: adhE; alcohol dehydrogenase: yiaY.
- cis-3-Chloroallyl aldehyde <=> cis-3-Chloroacrylic acid. cis-3-Chloroallyl aldehyde + H2O <=> cis-3-Chloroacrylic acid + 2 H+ (R05238, EC 1.2.1.3). Catalysed by aldehyde dehydrogenase (NAD+): aldB.
- Phenylacetaldehyde <=> Phenylacetic acid. Phenylacetaldehyde + NAD+ + H2O <=> Phenylacetic acid + NADH + H+ (R02536, EC 1.2.1.39). Catalysed by phenylacetaldehyde dehydrogenase: feaB (XNC1_3621).
- Benzoylacetyl-CoA <=> Benzoyl-CoA. Benzoylacetyl-CoA + CoA <=> Benzoyl-CoA + Acetyl-CoA (R05506, EC 2.3.1.16). Catalysed by acetyl-CoA acyltransferase: fadI, fadA.
- 1-Hydroxymethylnaphthalene <=> 1-Naphthaldehyde. 1-Hydroxymethylnaphthalene + NAD+ <=> 1-Naphthaldehyde + NADH + H+ (R06917, EC 1.1.1.1). Catalysed by S-(hydroxymethyl)glutathione dehydrogenase / alcohol dehydrogenase: adhC; acetaldehyde dehydrogenase / alcohol dehydrogenase: adhE; alcohol dehydrogenase: yiaY.
- (2-Naphthyl)methanol <=> 2-Naphthaldehyde. (2-Naphthyl)methanol + NAD+ <=> 2-Naphthaldehyde + NADH + H+ (R06927, EC 1.1.1.1). Catalysed by S-(hydroxymethyl)glutathione dehydrogenase / alcohol dehydrogenase: adhC; acetaldehyde dehydrogenase / alcohol dehydrogenase: adhE; alcohol dehydrogenase: yiaY.
- 2-Phenylacetamide <=> Phenylacetic acid. 2-Phenylacetamide + H2O <=> Phenylacetic acid + Ammonia (R02540, EC 3.5.1.4). Catalysed by amidase: XNC1_0593.
- Phenylacetonitrile <=> Phenylacetic acid. Phenylacetonitrile + 2 H2O <=> Phenylacetic acid + Ammonia (R07855, EC 3.5.5.1). Catalysed by nitrilase: XNC1_2121.
- Thiobenzamide <=> Thiobenzamide S-oxide. Thiobenzamide + Oxygen + NADPH + H+ <=> Thiobenzamide S-oxide + NADP+ + H2O (R07836, EC 1.14.13.-). Catalysed by monooxygenase: XNC1_0012.
- Thiobenzamide S-oxide <=> Thiobenzamide S,S-dioxide. Thiobenzamide S-oxide + NADPH + H+ + Oxygen <=> Thiobenzamide S,S-dioxide + NADP+ + H2O (R07837, EC 1.14.13.-). Catalysed by monooxygenase: XNC1_0012.
- Benzonitrile <=> Benzoate. Benzonitrile + 2 H2O <=> Benzoate + Ammonia (R05591, EC 3.5.5.1). Catalysed by nitrilase: XNC1_2121.
- Benzamide <=> Benzoate. Benzamide + H2O <=> Benzoate + Ammonia (R05590, EC 3.5.1.4). Catalysed by amidase: XNC1_0593.
- Trinitrotoluene <=> 4-Hydroxylamino-2,6-dinitrotoluene. Trinitrotoluene + 2 NADPH + 2 H+ <=> 4-Hydroxylamino-2,6-dinitrotoluene + 2 NADP+ + H2O (R08014, EC 1.-.-.-). Catalysed by N-ethylmaleimide reductase: nemA (XNC1_2305).
- Trinitrotoluene <=> 4-Hydroxylamino-2,6-dinitrotoluene. Trinitrotoluene + 2 NADH + 2 H+ <=> 4-Hydroxylamino-2,6-dinitrotoluene + 2 NAD+ + H2O (R08017, EC 1.-.-.-). Catalysed by N-ethylmaleimide reductase: nemA.
- Trinitrotoluene <=> 2-Hydroxylamino-4,6-dinitrotoluene. Trinitrotoluene + 2 NADH + 2 H+ <=> 2-Hydroxylamino-4,6-dinitrotoluene + 2 NAD+ + H2O (R08042, EC 1.-.-.-). Catalysed by N-ethylmaleimide reductase: nemA.
- 1D-chiro-Inositol <=> 1-Keto-D-chiro-inositol. 1D-chiro-Inositol + NAD+ <=> 1-Keto-D-chiro-inositol + NADH + H+ (R09951, EC 1.1.1.369). Catalysed by myo-inositol 2-dehydrogenase / D-chiro-inositol 1-dehydrogenase: XNC1_2983.
- 3,24-Dioxocholest-4-en-26-oyl-CoA <=> 3-Oxochol-4-en-24-oyl-CoA. 3,24-Dioxocholest-4-en-26-oyl-CoA + CoA <=> 3-Oxochol-4-en-24-oyl-CoA + Propanoyl-CoA (R13467, EC 2.3.1.16). Catalysed by acetyl-CoA acyltransferase: fadI, fadA.
- 3,22-Dioxochol-4-en-24-oyl-CoA <=> 3-Oxopregnene-20-carboxyl-CoA. 3,22-Dioxochol-4-en-24-oyl-CoA + CoA <=> 3-Oxopregnene-20-carboxyl-CoA + Acetyl-CoA (R13471, EC 2.3.1.16). Catalysed by acetyl-CoA acyltransferase: fadI, fadA.
- 3-[(3aS,4S,5R,7aS)-5-Hydroxy-7a-methyl-1-oxooctahydro-1H-inden-4-yl]-3-oxopropanoyl-CoA <=> (3aS,4S,5R,7aS)-5-Hydroxy-7a-methyl-1-oxooctahydro-1H-indene-4-carboxyl-CoA + Acetyl-CoA. 3-[(3aS,4S,5R,7aS)-5-Hydroxy-7a-methyl-1-oxooctahydro-1H-inden-4-yl]-3-oxopropanoyl-CoA + CoA <=> (3aS,4S,5R,7aS)-5-Hydroxy-7a-methyl-1-oxooctahydro-1H-indene-4-carboxyl-CoA + Acetyl-CoA (R13479, EC 2.3.1.16). Catalysed by acetyl-CoA acyltransferase: fadI, fadA.
- 9-Carboxy-6-methyl-3,7-dioxononanoyl-CoA <=> 7-Carboxy-4-methyl-5-oxoheptanoyl-CoA. 9-Carboxy-6-methyl-3,7-dioxononanoyl-CoA + CoA <=> 7-Carboxy-4-methyl-5-oxoheptanoyl-CoA + Acetyl-CoA (R13483, EC 2.3.1.16). Catalysed by acetyl-CoA acyltransferase: fadI, fadA.

Other genes on the map:
- fdx (XNC1_3303): ferredoxin, 2Fe-2S [K04755]

The pathway described above: Microbial metabolism in diverse environments - Xenorhabdus nematophila ATCC 19061
KEGG pathway xne01120

Modules complete in this genome:
- Pentose phosphate pathway (Pentose phosphate cycle) (M00004)
- Pentose phosphate pathway, oxidative phase, glucose-6P => ribulose-5P (M00006)
- Pentose phosphate pathway, non-oxidative phase, fructose-6P => ribose-5P (M00007)
- Assimilatory sulfate reduction, sulfate => H2S (M00176)
- Homoprotocatechuate degradation, homoprotocatechuate => 2-oxohept-3-enedioate (M00533)
- Phosphate acetyltransferase-acetate kinase pathway, acetyl-CoA => acetate (M00579)
- CAM (Crassulacean acid metabolism), dark (M00168)
- Phenylacetate degradation, phenylaxetate => acetyl-CoA/succinyl-CoA (M00878)
- Methylcitrate cycle (M00982)
